One subsystem of nanno_CCMP537_ori (svooss/iSO1949_N_oceanica-GEM), a genome-scale metabolic model of an organism or community that the file does not name: 7 reactions and 6 genes.

1. glutamate---cysteine ligase, EC 6.3.2.2
   ATP + L-Cysteine + L-Glutamate → ADP + gamma-L-Glutamyl-L-cysteine + H+ + Phosphate  (H)
   Genes: NSV4U004100.m.20993 or NSV4U004100.m.20994 or NSV4U005047.m.22394

2. glutathione synthase, EC 6.3.2.3
   ATP + gamma-L-Glutamyl-L-cysteine + Glycine → ADP + Reduced glutathione + 2 H+ + Phosphate  (H)
   Genes: evm.model.NODE_166_length_28518_cov_35.946140.2

3. AMP,sulfite:glutathione-disulfide oxidoreductase (adenosine-5'-phosphosulfate-forming), chloroplast, EC 1.8.4.9
   AMP + Oxidized glutathione + H+ + HSO3 ⇌ Adenosine 5'-phosphosulfate + 2 Reduced glutathione  (H)
   Genes: evm.model.NODE_5746_length_133249_cov_26.729649.6

4. glutathione:protein-disulfide oxidoreductase, EC 1.8.4.2
   Oxidized glutathione + Protein dithiol ⇌ 2 Reduced glutathione + Protein disulfide  (H)

5. AMP,sulfite:glutathione-disulfide oxidoreductase (adenosine-5'-phosphosulfate-forming), mitochondria, EC 1.8.4.9
   AMP + Oxidized glutathione + H+ + HSO3 ⇌ Adenosine 5'-phosphosulfate + 2 Reduced glutathione  (mitochondrion)
   Genes: evm.model.NODE_5746_length_133249_cov_26.729649.6

6. AMP,sulfite:glutathione-disulfide oxidoreductase (adenosine-5'-phosphosulfate-forming), cytosol, EC 1.8.4.9
   AMP + Oxidized glutathione + H+ + HSO3 ⇌ Adenosine 5'-phosphosulfate + 2 Reduced glutathione  (cytoplasm)
   Genes: evm.model.NODE_5746_length_133249_cov_26.729649.6

7. glutathione:hydrogen-peroxide oxidoreductase
   2 Reduced glutathione + Hydrogen peroxide → Oxidized glutathione + 2 H2O  (cytoplasm)
   Genes: NSV4U005092.m.22456

Subsystem: Glutathione metabolism